One subsystem of KBase model GCF_001542565.1, a genome-scale metabolic model of [Arthrobacter] sp. ATCC 21022: 16 reactions and 17 genes.
The model file names no subsystems; reactions are grouped by the subsystem or pathway that their identifiers have in BiGG, VMH, KEGG or MetaCyc, so a group may be only a fragment of its pathway.

1. L-Tyrosine:2-oxoglutarate aminotransferase, EC 2.6.1.1, 2.6.1.5, 2.6.1.57
   2-Oxoglutarate + L-Tyrosine ⇌ L-Glutamate + p-hydroxyphenylpyruvate  (cytosol)
   Genes: (AUT26_RS00905 and AUT26_RS03375 and AUT26_RS13890 and AUT26_RS12230 and AUT26_RS14605 and AUT26_RS01155 and AUT26_RS18565 and AUT26_RS06845 and AUT26_RS17285) or (AUT26_RS18485 and AUT26_RS07045)

2. 4-Hydroxyphenylpyruvate:oxygen oxidoreductase (hydroxylating,decarboxylating), EC 1.13.11.27
   O2 + p-hydroxyphenylpyruvate ⇌ CO2 + Homogentisate  (cytosol)
   Genes: AUT26_RS19090

3. Chorismate hydroxymutase, EC 5.4.4.2, 5.4.99.6
   Chorismate ⇌ Isochorismate  (cytosol)
   Genes: AUT26_RS15205 or AUT26_RS15205

4. 2-succinyl-5-enolpyruvyl-6-hydroxy-3-cyclohexene-1-carboxylate synthase, EC 2.2.1.9
   2-Oxoglutarate + H+ + Isochorismate → CO2 + 2-Succinyl-5-enolpyruvyl-6-hydroxy-3-cyclohexene-1-carboxylate  (cytosol)
   Genes: AUT26_RS15225

5. 2-succinyl-6-hydroxy-2,4-cyclohexadiene-1-carboxylate synthase, EC 4.2.99.20
   2-Succinyl-5-enolpyruvyl-6-hydroxy-3-cyclohexene-1-carboxylate → Pyruvate + SHCHC  (cytosol)

6. (1R,6R)-6-hydroxy-2-succinylcyclohexa-2,4-diene-1-carboxylate hydrolyase (2-succinylbenzoate-forming), EC 4.2.1.113
   SHCHC → H2O + Succinylbenzoate  (cytosol)
   Genes: AUT26_RS15235

7. O-Succinylbenzoate:CoA ligase (AMP-forming), EC 6.2.1.26
   ATP + CoA + Succinylbenzoate → PPi + AMP + H+ + Succinylbenzoyl-CoA  (cytosol)
   Genes: AUT26_RS15660

8. O-Succinylbenzoyl-CoA 1,4-dihydroxy-2-naphthoate-lyase, EC 4.1.3.36
   Succinylbenzoyl-CoA → CoA + 1-4-Dihydroxy-2-naphthoate  (cytosol)
   Genes: AUT26_RS15655

9. 4-(2-carboxyphenyl)-4-oxobutanoyl-CoA dehydratase (cyclizing), EC 4.1.3.36
   H+ + Succinylbenzoyl-CoA → H2O + 1,4-Dihydroxy-2-naphthoyl-CoA  (cytosol)
   Genes: AUT26_RS15655

10. rxn03397_c0, EC 2.1.1.201
   S-Adenosyl-L-methionine + 2-Octaprenyl-6-methoxy-1,4-benzoquinone → S-Adenosyl-homocysteine + H+ + 2-Octaprenyl-3-methyl-6-methoxy-1,4-benzoquinone  (cytosol)

11. 2-Octaprenyl-3-methyl-6-methoxy-1,4-benzoquinone ,NADPH2:oxygen oxidoreductase, EC 1.14.13.-
   NADPH + O2 + H+ + 2-Octaprenyl-3-methyl-6-methoxy-1,4-benzoquinone → H2O + NADP + 2-Octaprenyl-3-methyl-5-hydroxy-6-methoxy-1,4-benzoquinone  (cytosol)

12. 3-demethylubiquinone-9 3-o-methyltransferase, EC 2.1.1.64
   S-Adenosyl-L-methionine + 2-Octaprenyl-3-methyl-5-hydroxy-6-methoxy-1,4-benzoquinone → S-Adenosyl-homocysteine + H+ + Ubiquinone-8  (cytosol)

13. chorismate pyruvate-lyase (4-hydroxybenzoate-forming), EC 4.1.3.40
   Chorismate → Pyruvate + 4-Hydroxybenzoate  (cytosol)

14. all-trans-octaprenyl-diphosphate:4-hydroxybenzoate 3-octaprenyltransferase, EC 2.5.1.-, 2.5.1.39
   4-Hydroxybenzoate + Farnesylfarnesylgeraniol → PPi + H+ + 3-Octaprenyl-4-hydroxybenzoate  (cytosol)

15. 3-octaprenyl-4-hydroxybenzoate carboxy-lyase, EC 4.1.1.-
   H+ + 3-Octaprenyl-4-hydroxybenzoate → CO2 + 2-Octaprenylphenol  (cytosol)

16. S-adenosyl-L-methionine:3-(all-trans-octaprenyl)benzene-1,2-diol 2-O-methyltransferase, EC 2.1.1.222
   S-Adenosyl-L-methionine + 2-Octaprenyl-6-hydroxyphenol → S-Adenosyl-homocysteine + H+ + 2-Octaprenyl-6-methoxyphenol  (cytosol)

Subsystem: Ubiquinone and other terpenoid-quinone biosynthesis